One subsystem of 774.13 (emmamglass/PATHGENN), a genome-scale metabolic model of Bartonella bacilliformis: 3 reactions and 1 gene.
The model file names no subsystems; reactions are grouped by the subsystem or pathway that their identifiers have in BiGG, VMH, KEGG or MetaCyc, so a group may be only a fragment of its pathway.
The model names genes by KEGG entries, such as bbk:BARBAKC583_0526. These are probably homologs, not this organism's own genes.

1. Prephytoene-Diphosphate Synthase, EC 2.5.1.32, 2.5.1.99
   2 Geranylgeranyl diphosphate => PPi + H+ + Prephytoene diphosphate  (cytosol)
   Genes: bbk:BARBAKC583_0526

2. Prephytoene-Diphosphate Synthase, EC 2.5.1.32
   Prephytoene diphosphate <=> 15-cis-Phytoene + PPi + H+  (cytosol)
   Genes: bbk:BARBAKC583_0526

3. PSase, EC 2.5.1.32
   Prephytoene diphosphate <=> Phytoene + PPi + H+  (cytosol)
   Genes: bbk:BARBAKC583_0526

Subsystem: Carotenoid biosynthesis